tRNA charging in an organism or community that the file does not name
Subsystem of CFT073 (PaulineGHG/aucomana), a genome-scale metabolic model of an organism or community that the file does not name. It holds 21 reactions and 26 genes.

1. ALANINE--TRNA-LIGASE-RXN
   a tRNAAla + ATP + L-alanine → an L-alanyl-[tRNAAla] + diphosphate + AMP  (cytosol)
   Genes: predicted_UTI89_C3058_vs_AE014075.1;predicted_SF2720_vs_AE014075.1;predicted_EcHS_A2833_vs_AE014075.1;predicted_ECIAI1_2788_vs_AE014075.1;predicted_LF82_0058_vs_AE014075.1;predicted_EC042_2890_vs_AE014075.1

2. Arginyl-tRNA synthetase
   a tRNAArg + L-arginine + ATP → an L-arginyl-[tRNAArg] + diphosphate + AMP  (cytosol)
   Genes: c2291

3. Asparaginyl-tRNA synthetase
   tRNAAsn + ATP + L-asparagine → an L-asparaginyl-[tRNAAsn] + diphosphate + AMP  (cytosol)
   Genes: c1072

4. Aspartyl-tRNA synthetase
   ATP + tRNAasp + L-aspartate → an L-aspartyl-[tRNAasp] + diphosphate + AMP  (cytosol)
   Genes: c2280

5. Cysteinyl-tRNA synthetase
   a tRNACys + ATP + L-cysteine → an L-cysteinyl-[tRNACys] + diphosphate + AMP  (cytosol)
   Genes: c0642

6. Glutamyl-tRNA synthetase
   ATP + a tRNAglu + L-glutamate → an L-glutamyl-[tRNAGlu] + diphosphate + AMP  (cytosol)
   Genes: (c0766) or (c2936) or (c0177)

7. Glutaminyl-tRNA synthetase
   a tRNAGln + ATP + L-glutamine → an L-glutaminyl-[tRNAGln] + diphosphate + AMP  (cytosol)
   Genes: c0766

8. Glycyl-tRNA synthetase
   a tRNAGly + glycine + ATP → a glycyl-[tRNAGly] + diphosphate + AMP  (cytosol)
   Genes: (c4378) or (c4379)

9. Histidyl-tRNA synthetase
   a tRNAHis + ATP + L-histidine → an L-histidyl-[tRNAHis] + diphosphate + AMP  (cytosol)
   Genes: c3036

10. Isoleucyl-tRNA synthetase
   a tRNAIle + L-isoleucine + ATP → an L-isoleucyl-[tRNAIle] + diphosphate + AMP  (cytosol)
   Genes: (c0226) or (c0030)

11. Leucyl-tRNA synthetase
   a tRNALeu + ATP + L-leucine → an L-leucyl-[tRNALeu] + diphosphate + AMP  (cytosol)
   Genes: c0733

12. Lysyl-tRNA synthetase
   L-lysine + ATP + a tRNALys → an L-lysyl-[tRNALys] + diphosphate + AMP  (cytosol)
   Genes: (c5243) or (c5138) or (c3469)

13. Methionyl-tRNA synthetase
   elongator tRNAMet + ATP + L-methionine → an L-methionyl-[elongator tRNAMet] + diphosphate + AMP  (cytosol)
   Genes: (c2642) or (c3830)

14. Phenylalanyl-tRNA synthetase alpha chain
   ATP + a tRNAPhe + L-phenylalanine → AMP + an L-phenylalanyl-[tRNAPhe] + diphosphate  (cytosol)
   Genes: c2112

15. Prolyl-tRNA synthetase
   a tRNAPro + L-proline + ATP → an L-prolyl-[tRNAPro] + diphosphate + AMP  (cytosol)
   Genes: c0235

16. Methionyl-tRNA synthetase
   initiator tRNAMet + L-methionine + ATP → an L-methionyl-[initiator tRNAMet] + diphosphate + AMP  (cytosol)
   Genes: (c2642) or (c3830)

17. Seryl-tRNA synthetase
   L-serine + ATP + a tRNAser → an L-seryl-[tRNAser] + diphosphate + AMP  (cytosol)
   Genes: c1030

18. Threonyl-tRNA synthetase
   L-threonine + ATP + a tRNAThr → diphosphate + AMP + an L-threonyl-[tRNAThr]  (cytosol)
   Genes: c2116

19. Tryptophanyl-tRNA synthetase
   a tRNATrp + ATP + L-tryptophan → AMP + diphosphate + an L-tryptophanyl-[tRNATrp]  (cytosol)
   Genes: c4154

20. Tyrosyl-tRNA synthetase
   ATP + a tRNATyr + L-tyrosine → diphosphate + an L-tyrosyl-[tRNATyr] + AMP  (cytosol)
   Genes: (c2029) or (c3830)

21. Valyl-tRNA synthetase
   a tRNAVal + L-valine + ATP → an L-valyl-[tRNAVal] + diphosphate + AMP  (cytosol)
   Genes: c5358

Genes: predicted_UTI89_C3058_vs_AE014075.1;predicted_SF2720_vs_AE014075.1;predicted_EcHS_A2833_vs_AE014075.1;predicted_ECIAI1_2788_vs_AE014075.1;predicted_LF82_0058_vs_AE014075.1;predicted_EC042_2890_vs_AE014075.1, c2291, c1072, c2280, c0642, c0766, c2936, c0177, c4378, c4379, c3036, c0226, c0030, c0733, c5243, c5138, c3469, c2642, c3830, c2112, c0235, c1030, c2116, c4154, c2029, c5358